A KEGG organism pathway
Organism: Staphylococcus aureus subsp. aureus LGA251 (MRSA) (Prokaryotes > Bacteria > Bacilli > Staphylococcus)
The steps and any description are KEGG's general ones. This genome's genes are matched to them by orthology.

[Reaction sequence 1]
Step 1: 5-Phospho-alpha-D-ribose 1-diphosphate + L-Glutamine => 5-Phosphoribosylamine. 5-Phosphoribosylamine + Diphosphate + L-Glutamate <=> L-Glutamine + 5-Phospho-alpha-D-ribose 1-diphosphate + H2O (R01072, EC 2.4.2.14). Catalysed by amidophosphoribosyltransferase: purF (SARLGA251_09840).
Step 2: 5-Phosphoribosylamine => 5'-Phosphoribosylglycinamide. ATP + 5-Phosphoribosylamine + Glycine <=> ADP + Orthophosphate + 5'-Phosphoribosylglycinamide (R04144, EC 6.3.4.13). Catalysed by phosphoribosylamine---glycine ligase: purD (SARLGA251_09880).
Step 3: 5'-Phosphoribosylglycinamide => 5'-Phosphoribosyl-N-formylglycinamide. 10-Formyltetrahydrofolate + 5'-Phosphoribosylglycinamide <=> Tetrahydrofolate + 5'-Phosphoribosyl-N-formylglycinamide (R04325, EC 2.1.2.2). Catalysed by phosphoribosylglycinamide formyltransferase 1: purN (SARLGA251_09860).
Step 4: 5'-Phosphoribosyl-N-formylglycinamide => 2-(Formamido)-N1-(5'-phosphoribosyl)acetamidine. ATP + 5'-Phosphoribosyl-N-formylglycinamide + L-Glutamine + H2O <=> ADP + Orthophosphate + 2-(Formamido)-N1-(5'-phosphoribosyl)acetamidine + L-Glutamate (R04463, EC 6.3.5.3). Catalysed by phosphoribosylformylglycinamidine synthase subunit PurS: SARLGA251_09810; phosphoribosylformylglycinamidine synthase subunit PurQ / glutaminase: purQ (SARLGA251_09820); phosphoribosylformylglycinamidine synthase subunit PurL: purL (SARLGA251_09830).
Step 5: 2-(Formamido)-N1-(5'-phosphoribosyl)acetamidine => Aminoimidazole ribotide. ATP + 2-(Formamido)-N1-(5'-phosphoribosyl)acetamidine <=> ADP + Orthophosphate + Aminoimidazole ribotide (R04208, EC 6.3.3.1). Catalysed by phosphoribosylformylglycinamidine cyclo-ligase: purM (SARLGA251_09850).
Step 6: Aminoimidazole ribotide => 5-Carboxyamino-1-(5-phospho-D-ribosyl)imidazole. ATP + Aminoimidazole ribotide + HCO3- <=> ADP + Orthophosphate + 5-Carboxyamino-1-(5-phospho-D-ribosyl)imidazole (R07404, EC 6.3.4.18). Catalysed by 5-(carboxyamino)imidazole ribonucleotide synthase: purK (SARLGA251_09790).
Step 7: 5-Carboxyamino-1-(5-phospho-D-ribosyl)imidazole <=> 1-(5-Phospho-D-ribosyl)-5-amino-4-imidazolecarboxylate (R07405, EC 5.4.99.18). Catalysed by 5-(carboxyamino)imidazole ribonucleotide mutase: purE (SARLGA251_09780).
Step 8: 1-(5-Phospho-D-ribosyl)-5-amino-4-imidazolecarboxylate <=> 1-(5'-Phosphoribosyl)-5-amino-4-(N-succinocarboxamide)-imidazole. ATP + 1-(5-Phospho-D-ribosyl)-5-amino-4-imidazolecarboxylate + L-Aspartate <=> ADP + Orthophosphate + 1-(5'-Phosphoribosyl)-5-amino-4-(N-succinocarboxamide)-imidazole (R04591, EC 6.3.2.6). Catalysed by phosphoribosylaminoimidazole-succinocarboxamide synthase: purC (SARLGA251_09800).
Step 9: 1-(5'-Phosphoribosyl)-5-amino-4-(N-succinocarboxamide)-imidazole <=> 1-(5'-Phosphoribosyl)-5-amino-4-imidazolecarboxamide. 1-(5'-Phosphoribosyl)-5-amino-4-(N-succinocarboxamide)-imidazole <=> Fumarate + 1-(5'-Phosphoribosyl)-5-amino-4-imidazolecarboxamide (R04559, EC 4.3.2.2). Catalysed by adenylosuccinate lyase: purB (SARLGA251_17930).
Step 10: 1-(5'-Phosphoribosyl)-5-amino-4-imidazolecarboxamide => 1-(5'-Phosphoribosyl)-5-formamido-4-imidazolecarboxamide. 10-Formyltetrahydrofolate + 1-(5'-Phosphoribosyl)-5-amino-4-imidazolecarboxamide <=> Tetrahydrofolate + 1-(5'-Phosphoribosyl)-5-formamido-4-imidazolecarboxamide (R04560, EC 2.1.2.3). Catalysed by phosphoribosylaminoimidazolecarboxamide formyltransferase / IMP cyclohydrolase: purH (SARLGA251_09870).
Step 11: 1-(5'-Phosphoribosyl)-5-formamido-4-imidazolecarboxamide <=> IMP. IMP + H2O <=> 1-(5'-Phosphoribosyl)-5-formamido-4-imidazolecarboxamide (R01127, EC 3.5.4.10). Catalysed by phosphoribosylaminoimidazolecarboxamide formyltransferase / IMP cyclohydrolase: purH.

[Reaction sequence 2]
Step 1: IMP => Xanthosine 5'-phosphate. IMP + NAD+ + H2O <=> Xanthosine 5'-phosphate + NADH + H+ (R01130, EC 1.1.1.205). Catalysed by IMP dehydrogenase: guaB (SARLGA251_03500).
Step 2: Xanthosine 5'-phosphate => GMP. ATP + Xanthosine 5'-phosphate + Ammonia <=> AMP + Diphosphate + GMP (R01230, EC 6.3.5.2). Catalysed by GMP synthase (glutamine-hydrolysing): guaA (SARLGA251_03510). Alternatively: ATP + Xanthosine 5'-phosphate + L-Glutamine + H2O <=> AMP + Diphosphate + GMP + L-Glutamate (R01231, EC 6.3.5.2). Catalysed by GMP synthase (glutamine-hydrolysing): guaA.
Step 3: GMP <=> GDP. ATP + GMP <=> ADP + GDP (R00332, EC 2.7.4.8). Catalysed by guanylate kinase: gmk (SARLGA251_11200).
Step 4: GDP <=> GTP. ATP + GDP <=> ADP + GTP (R00330, EC 2.7.4.6). Catalysed by nucleoside-diphosphate kinase: ndk (SARLGA251_13810).

[Reaction sequence 3]
Step 1: IMP => N6-(1,2-Dicarboxyethyl)-AMP. GTP + IMP + L-Aspartate <=> GDP + Orthophosphate + N6-(1,2-Dicarboxyethyl)-AMP (R01135, EC 6.3.4.4). Catalysed by adenylosuccinate synthase: purA (SARLGA251_00170).
Step 2: N6-(1,2-Dicarboxyethyl)-AMP => AMP. N6-(1,2-Dicarboxyethyl)-AMP <=> Fumarate + AMP (R01083, EC 4.3.2.2). Catalysed by adenylosuccinate lyase: purB.
Step 3: AMP <=> ADP. ATP + AMP <=> 2 ADP (R00127, EC 2.7.4.3). Catalysed by adenylate kinase: adk (SARLGA251_20150).
Step 4: ADP <=> ATP. ATP + NDP <=> ADP + Nucleoside triphosphate (R00331, EC 2.7.4.6). Catalysed by nucleoside-diphosphate kinase: ndk.

[Reaction sequence 4]
Step 1: ADP => dADP. dADP + Thioredoxin disulfide + H2O <=> Thioredoxin + ADP (R02017, EC 1.17.4.1). Catalysed by ribonucleoside-diphosphate reductase alpha chain: rir1 (SARLGA251_06640); ribonucleoside-diphosphate reductase beta chain: rir2 (SARLGA251_06650).
Step 2: dADP <=> dATP. ATP + dADP <=> ADP + dATP (R01137, EC 2.7.4.6). Catalysed by nucleoside-diphosphate kinase: ndk.
Step 3: New starting compound: GDP => dGDP. dGDP + Thioredoxin disulfide + H2O <=> GDP + Thioredoxin (R02019, EC 1.17.4.1). Catalysed by ribonucleoside-diphosphate reductase alpha chain: rir1; ribonucleoside-diphosphate reductase beta chain: rir2.
Step 4: dGDP <=> dGTP. ATP + dGDP <=> ADP + dGTP (R01857, EC 2.7.4.6). Catalysed by nucleoside-diphosphate kinase: ndk.
Step 5: New starting compound: CDP => dCDP. dCDP + Thioredoxin disulfide + H2O <=> Thioredoxin + CDP (R02024, EC 1.17.4.1). Catalysed by ribonucleoside-diphosphate reductase alpha chain: rir1; ribonucleoside-diphosphate reductase beta chain: rir2.
Step 6: dCDP => dCTP. ATP + dCDP <=> ADP + dCTP (R02326, EC 2.7.4.6). Catalysed by nucleoside-diphosphate kinase: ndk.
Step 7: New starting compound: UDP => dUDP. dUDP + Thioredoxin disulfide + H2O <=> Thioredoxin + UDP (R02018, EC 1.17.4.1). Catalysed by ribonucleoside-diphosphate reductase alpha chain: rir1; ribonucleoside-diphosphate reductase beta chain: rir2.
Step 8: dUDP => dUTP. ATP + dUDP <=> ADP + dUTP (R02331, EC 2.7.4.6). Catalysed by nucleoside-diphosphate kinase: ndk.

[Further reactions]
- Adenosine => Inosine. Adenosine + H2O <=> Inosine + Ammonia (R01560, EC 3.5.4.4). Catalysed by purine-nucleoside/S-methyl-5'-thioadenosine phosphorylase / adenosine deaminase: SARLGA251_10980.
- Inosine <=> Hypoxanthine. Inosine + Orthophosphate <=> Hypoxanthine + alpha-D-Ribose 1-phosphate (R01863, EC 2.4.2.1). Catalysed by purine-nucleoside phosphorylase: deoD1 (SARLGA251_01100), deoD2 (SARLGA251_19390); purine-nucleoside/S-methyl-5'-thioadenosine phosphorylase / adenosine deaminase: SARLGA251_10980.
- Guanosine <=> Guanine. Guanosine + Orthophosphate <=> Guanine + alpha-D-Ribose 1-phosphate (R02147, EC 2.4.2.1). Catalysed by purine-nucleoside phosphorylase: deoD1, deoD2; purine-nucleoside/S-methyl-5'-thioadenosine phosphorylase / adenosine deaminase: SARLGA251_10980.
- D-Ribose 5-phosphate => 5-Phospho-alpha-D-ribose 1-diphosphate. ATP + D-Ribose 5-phosphate <=> AMP + 5-Phospho-alpha-D-ribose 1-diphosphate (R01049, EC 2.7.6.1). Catalysed by ribose-phosphate pyrophosphokinase: prs (SARLGA251_04340).
- 1-(5'-Phosphoribosyl)-5-amino-4-imidazolecarboxamide <=> 5-Amino-4-imidazolecarboxyamide. 1-(5'-Phosphoribosyl)-5-amino-4-imidazolecarboxamide + Diphosphate <=> 5-Amino-4-imidazolecarboxyamide + 5-Phospho-alpha-D-ribose 1-diphosphate (R04378, EC 2.4.2.7). Catalysed by adenine phosphoribosyltransferase: apt (SARLGA251_15370).
- Hypoxanthine => IMP. IMP + Diphosphate <=> Hypoxanthine + 5-Phospho-alpha-D-ribose 1-diphosphate (R01132, EC 2.4.2.8). Catalysed by hypoxanthine phosphoribosyltransferase: hpt (SARLGA251_04440).
- Adenine <=> Deoxyadenosine. Deoxyadenosine + Orthophosphate <=> Adenine + 2-Deoxy-D-ribose 1-phosphate (R02557, EC 2.4.2.1). Catalysed by purine-nucleoside phosphorylase: deoD1, deoD2.
- Deoxyadenosine => dAMP. ATP + Deoxyadenosine <=> ADP + dAMP (R02089, EC 2.7.1.76). Catalysed by deoxyadenosine/deoxycytidine kinase: SARLGA251_04920.
- dAMP <=> dADP. ATP + dAMP <=> ADP + dADP (R01547, EC 2.7.4.3). Catalysed by adenylate kinase: adk.
- Deoxyinosine <=> Hypoxanthine. Deoxyinosine + Orthophosphate <=> Hypoxanthine + 2-Deoxy-D-ribose 1-phosphate (R02748, EC 2.4.2.1). Catalysed by purine-nucleoside phosphorylase: deoD1, deoD2.
- AMP <=> Adenine. AMP + Diphosphate <=> Adenine + 5-Phospho-alpha-D-ribose 1-diphosphate (R00190, EC 2.4.2.7). Catalysed by adenine phosphoribosyltransferase: apt.
- Adenosine <=> Adenine. Adenosine + Orthophosphate <=> Adenine + alpha-D-Ribose 1-phosphate (R01561, EC 2.4.2.1). Catalysed by purine-nucleoside phosphorylase: deoD1, deoD2; purine-nucleoside/S-methyl-5'-thioadenosine phosphorylase / adenosine deaminase: SARLGA251_10980.
- Xanthine => Xanthosine 5'-phosphate. Xanthosine 5'-phosphate + Diphosphate <=> Xanthine + 5-Phospho-alpha-D-ribose 1-diphosphate (R02142, EC 2.4.2.22, 2.4.2.8). Catalysed by hypoxanthine phosphoribosyltransferase: hpt; xanthine phosphoribosyltransferase: xpt (SARLGA251_03480).
- Xanthosine <=> Xanthine. Xanthosine + Orthophosphate <=> Xanthine + alpha-D-Ribose 1-phosphate (R02297, EC 2.4.2.1). Catalysed by purine-nucleoside phosphorylase: deoD1, deoD2.
- Urea => HCO3- + Ammonia. Urea + 2 H2O <=> HCO3- + 2 Ammonia (R13420, EC 3.5.1.5). Catalysed by urease subunit alpha: ureC (SARLGA251_20730); urease subunit beta: ureB (SARLGA251_20720); urease subunit gamma: ureA (SARLGA251_20710).
- Carbamoyl phosphate => HCO3- + Ammonia. ATP + Ammonia + HCO3- <=> ADP + Carbamoyl phosphate + H2O (R00150, EC 2.7.2.2). Catalysed by carbamate kinase: SARLGA251_10790, arcC (SARLGA251_24040).
- P1,P4-Bis(5'-adenosyl)tetraphosphate => ADP. P1,P4-Bis(5'-adenosyl)tetraphosphate + H2O <=> 2 ADP (R00125, EC 3.6.1.41). Catalysed by bis(5'-nucleosyl)-tetraphosphatase (symmetrical): SARLGA251_14980.
- ATP => dATP. ATP + Formate <=> dATP + CO2 + H2O (R11634, EC 1.1.98.6). Catalysed by ribonucleoside-triphosphate reductase (formate): nrdD (SARLGA251_23890).
- GMP => IMP. IMP + Ammonia + NADP+ <=> GMP + NADPH + H+ (R01134, EC 1.7.1.7). Catalysed by GMP reductase: SARLGA251_12460.
- Guanine => GMP. GMP + Diphosphate <=> Guanine + 5-Phospho-alpha-D-ribose 1-diphosphate (R01229, EC 2.4.2.22, 2.4.2.8). Catalysed by hypoxanthine phosphoribosyltransferase: hpt; xanthine phosphoribosyltransferase: xpt.
- dGTP => dGMP. dGTP + H2O <=> dGMP + Diphosphate (R01855, EC 3.6.1.-). Catalysed by XTP/dITP diphosphohydrolase: SARLGA251_10630.
- Deoxyguanosine <=> dGMP. ATP + Deoxyguanosine <=> ADP + dGMP (R01967, EC 2.7.1.113). Catalysed by deoxyguanosine kinase: SARLGA251_04930.
- dGMP <=> dGDP. ATP + dGMP <=> ADP + dGDP (R02090, EC 2.7.4.8). Catalysed by guanylate kinase: gmk.
- N6-Succino-2-amino-2'-deoxyadenylate => dZMP. N6-Succino-2-amino-2'-deoxyadenylate <=> dZMP + Fumarate (R12851, EC 4.3.2.2). Catalysed by adenylosuccinate lyase: purB.
- dZMP => dZDP. dZMP + ATP <=> dZDP + ADP (R12852, EC 2.7.4.8). Catalysed by guanylate kinase: gmk.
- dZDP => dZTP. dZDP + ATP <=> dZTP + ADP (R12853, EC 2.7.4.6). Catalysed by nucleoside-diphosphate kinase: ndk.
- Deoxyguanosine <=> Guanine. Deoxyguanosine + Orthophosphate <=> Guanine + 2-Deoxy-D-ribose 1-phosphate (R01969, EC 2.4.2.1). Catalysed by purine-nucleoside phosphorylase: deoD1, deoD2.
- GTP => Guanosine 3'-diphosphate 5'-triphosphate. ATP + GTP <=> AMP + Guanosine 3'-diphosphate 5'-triphosphate (R00429, EC 2.7.6.5). Catalysed by GTP diphosphokinase / guanosine-3',5'-bis(diphosphate) 3'-diphosphatase: relA (SARLGA251_15360); GTP pyrophosphokinase: SARLGA251_09210, SARLGA251_22820.
- Guanosine 3',5'-bis(diphosphate) <=> GDP. Guanosine 3',5'-bis(diphosphate) + H2O <=> GDP + Diphosphate (R00336, EC 3.1.7.2). Catalysed by GTP diphosphokinase / guanosine-3',5'-bis(diphosphate) 3'-diphosphatase: relA.
- GTP => dGTP. GTP + Formate <=> dGTP + CO2 + H2O (R11633, EC 1.1.98.6). Catalysed by ribonucleoside-triphosphate reductase (formate): nrdD.
- IDP <=> ITP. ATP + IDP <=> ADP + ITP (R00722, EC 2.7.4.6). Catalysed by nucleoside-diphosphate kinase: ndk.
- ITP => IMP. ITP + H2O <=> IMP + Diphosphate (R00720, EC 3.6.1.66). Catalysed by XTP/dITP diphosphohydrolase: SARLGA251_10630.
- ADP-ribose => D-Ribose 5-phosphate. ADP-ribose + H2O <=> AMP + D-Ribose 5-phosphate (R01054, EC 3.6.1.13, 3.6.1.-). Catalysed by ADP-ribose diphosphatase: SARLGA251_14070.
- alpha-D-Ribose 1-phosphate <=> D-Ribose 5-phosphate (R01057, EC 5.4.2.2, 5.4.2.7). Catalysed by phosphoglucomutase: SARLGA251_22720; phosphopentomutase: drm (SARLGA251_01130).
- XTP => Xanthosine 5'-phosphate. XTP + H2O <=> Xanthosine 5'-phosphate + Diphosphate (R02720, EC 3.6.1.66). Catalysed by XTP/dITP diphosphohydrolase: SARLGA251_10630.
- dIDP <=> dITP. ATP + dIDP <=> ADP + dITP (R03530, EC 2.7.4.6). Catalysed by nucleoside-diphosphate kinase: ndk.
- dITP => 2'-Deoxyinosine 5'-phosphate. dITP + H2O <=> 2'-Deoxyinosine 5'-phosphate + Diphosphate (R03531, EC 3.6.1.66). Catalysed by XTP/dITP diphosphohydrolase: SARLGA251_10630.
- 2',3'-Cyclic AMP => 3'-AMP. 2',3'-Cyclic AMP + H2O <=> 3'-AMP (R03537, EC 3.1.4.16). Catalysed by 2',3'-cyclic-nucleotide 2'-phosphodiesterase / 3'-nucleotidase: SARLGA251_01190; 2',3'-cyclic-nucleotide 2'-phosphodiesterase: SARLGA251_11990.
- 3'-AMP => Adenosine. 3'-AMP + H2O <=> Adenosine + Orthophosphate (R01562, EC 3.1.3.6). Catalysed by 2',3'-cyclic-nucleotide 2'-phosphodiesterase / 3'-nucleotidase: SARLGA251_01190.
- 2',3'-Cyclic GMP => Guanosine 3'-phosphate. 2',3'-Cyclic GMP + H2O <=> Guanosine 3'-phosphate (R05135, EC 3.1.4.16). Catalysed by 2',3'-cyclic-nucleotide 2'-phosphodiesterase / 3'-nucleotidase: SARLGA251_01190; 2',3'-cyclic-nucleotide 2'-phosphodiesterase: SARLGA251_11990.
- Guanosine 3'-phosphate => Guanosine. Guanosine 3'-phosphate + H2O <=> Guanosine + Orthophosphate (R02148, EC 3.1.3.6). Catalysed by 2',3'-cyclic-nucleotide 2'-phosphodiesterase / 3'-nucleotidase: SARLGA251_01190.

Name of this pathway: Purine metabolism - Staphylococcus aureus subsp. aureus LGA251 (MRSA)
KEGG pathway suf00230
Class: Metabolism > Nucleotide metabolism

[Modules complete in this genome]
- De novo purine biosynthesis, PRPP + glutamine => IMP (M00048)
- Adenine ribonucleotide biosynthesis, IMP => ADP,ATP (M00049)
- Guanine ribonucleotide biosynthesis, IMP => GDP,GTP (M00050)
- Deoxyribonucleotide biosynthesis, ADP/GDP/CDP/UDP => dATP/dGTP/dCTP/dUTP (M00053)
- PRPP biosynthesis, ribose-5P => PRPP (M00005)
